Thiamine metabolism in Yersinia kristensenii ATCC 33638
Subsystem of AGORA2 Yersinia kristensenii ATCC 33638, a genome-scale metabolic model of Yersinia kristensenii ATCC 33638, version 2.01. It holds 14 reactions and 14 genes.

reaction | equation | compartment | EC | gene rule | PMID
AHMMPS: 4-amino-5-hydroxymethyl-2-methylpyrimidine synthetase | 5-amino-1-(5-phospho-D-ribosyl)imidazole + H2O -> 4-Amino-5-hydroxymethyl-2-methylpyrimidine + glycolaldehyde + 0.5 O2 + phosphate | cytosol | - | g.2094.peg.3754 | -
HMPK1: hydroxymethylpyrimidine kinase (ATP) | 4-Amino-5-hydroxymethyl-2-methylpyrimidine + ATP -> 4-Amino-2-methyl-5-phosphomethylpyrimidine + ADP + H+ | cytosol | 2.7.1.49 | 527012.3.peg.2633 | -
PMPK: phosphomethylpyrimidine kinase | 4-Amino-2-methyl-5-phosphomethylpyrimidine + ATP -> 2-Methyl-4-amino-5-hydroxymethylpyrimidine diphosphate + ADP | cytosol | 2.7.4.7 | 527012.3.2633_18.peg | -
TMPPP: thiamine-phosphate diphosphorylase | 2-Methyl-4-amino-5-hydroxymethylpyrimidine diphosphate + 4-Methyl-5-(2-phosphoethyl)-thiazole + H+ -> Diphosphate + Thiamin monophosphate | cytosol | 2.5.1.3 | 527012.3.peg.4454 | -
TMPK: thiamine-phosphate kinase | ATP + Thiamin monophosphate -> ADP + Thiamine diphosphate | cytosol | 2.7.4.16 | g.2094.peg.3129 | -
TMPPP_1: Thiamine-phosphate diphosphorylase | 2-Methyl-4-amino-5-hydroxymethylpyrimidine diphosphate + 4-Methyl-5-[2-(phosphonooxy)ethyl]-1,3-thiazole-2-carboxylate + 2 H+ <-> CO2 + Diphosphate + Thiamin monophosphate | cytosol | - | 527012.3.4454_5.peg | -
AMPMS2: 4-amino-2-methyl-5-phosphomethylpyrimidine synthetase | 5-amino-1-(5-phospho-D-ribosyl)imidazole + H2O + NAD+ -> 4-Amino-2-methyl-5-phosphomethylpyrimidine + 2 Formate + 3 H+ + NADH | cytosol | - | 527012.3.peg.4455 | -
AMPMS3: 4-amino-2-methyl-5-phosphomethylpyrimidine synthetase | 5-amino-1-(5-phospho-D-ribosyl)imidazole + S-Adenosyl-L-methionine -> 4-Amino-2-methyl-5-phosphomethylpyrimidine + carbon monoxide + 5-Deoxyadenosine + Formate + 2 H+ + L-methionine | cytosol | - | 527012.3.4455_16.peg | -
THII: tRNA uracil 4-sulfurtransferase | Adenylyl-[ThiS protein] + S-sulfanylcysteine-[IscS protein] + NADPH <-> AMP + HS-[IscS protein] + NADP+ + Thiocarboxy-[ThiS protein] | cytosol | - | 527012.3.4567_21.peg | -
DXYTST: Thiazole synthase | 1-deoxy-D-xylulose 5-phosphate + Iminoglycine + Thiocarboxy-[ThiS protein] <-> 2-[(2R,5Z)-2-Carboxy-4-methylthiazol-5(2H)-ylidene]ethyl phosphate + 2 H2O + H+ + [ThiS protein] | cytosol | - | 527012.3.4451.peg | -
THZPSN: thiazole phosphate synthesis | ATP + L-cysteine + 1-deoxy-D-xylulose 5-phosphate + L-tyrosine -> 4-Hydroxy-benzyl alcohol + 4-Methyl-5-(2-phosphoethyl)-thiazole + L-alanine + AMP + CO2 + H2O + H+ + Diphosphate | cytosol | - | 527012.3.peg.4451 | -
TMK: thiamine kinase | ATP + Thiamin -> ADP + H+ + Thiamin monophosphate | cytosol | 2.7.1.89 | g.2094.peg.153 | -
TMN: thiaminase | H2O + Thiamin -> 4-Amino-5-hydroxymethyl-2-methylpyrimidine + 4-Methyl-5-(2-hydroxyethyl)-thiazole + H+ | cytosol | 3.5.99.2 | g.2094.peg.1337 | -
HETZK: hydroxyethylthiazole kinase | 4-Methyl-5-(2-hydroxyethyl)-thiazole + ATP -> 4-Methyl-5-(2-phosphoethyl)-thiazole + ADP + H+ | cytosol | 2.7.1.50 | g.2094.peg.359 | -

Genes: g.2094.peg.3754, 527012.3.peg.4455, 527012.3.4455_16.peg, 527012.3.4451.peg, g.2094.peg.359, 527012.3.peg.2633, 527012.3.2633_18.peg, 527012.3.4567_21.peg, 527012.3.peg.4451, g.2094.peg.153, g.2094.peg.1337, g.2094.peg.3129, 527012.3.peg.4454, 527012.3.4454_5.peg